sulfoquinovose degradation I in an organism or community that the file does not name
Subsystem of ecoli_k12_genome (kshitijtandon/fisabio-gapseq-workshop), a genome-scale metabolic model of an organism or community that the file does not name. It holds 4 reactions and 5 genes.

1. sulfoquinovose isomerase, EC 5.3.1.31
   6-deoxy-6-sulfo-D-glucopyranose ⇌ 6-deoxy-6-sulfo-D-fructofuranose  (cytosol)
   Genes: NP_418316.4

2. sulfofructose kinase, EC 2.7.1.184
   ATP + 6-deoxy-6-sulfo-D-fructofuranose → H+ + ADP + 6-deoxy-1-O-phosphonato-6-sulfonato-D-fructofuranose  (cytosol)
   Genes: NP_418319.2

3. sulfofructosephosphate aldolase, EC 4.1.2.57
   6-deoxy-1-O-phosphonato-6-sulfonato-D-fructofuranose → Glycerone-phosphate + 2-Hydroxy-3-oxopropane-1-sulfonate  (cytosol)
   Genes: NP_416599.2 or NP_417606.1

4. sulfolactaldehyde 3-reductase, EC 1.1.1.373
   H+ + NADH + 2-Hydroxy-3-oxopropane-1-sulfonate → NAD + 2,3-Dihydroxypropane-1-sulfonate  (cytosol)
   Genes: NP_418318.1